A KEGG organism pathway
Organism: Paenibacillus sp. E222 (Prokaryotes > Bacteria > Bacilli > Paenibacillus)
Derived from the reference map by orthology, which does not show that the pathway is active here.

Genes
- mfd (HW560_05160): (GenBank) transcription-repair coupling factor [K03723; EC 5.6.2.4]
- uvrA (HW560_09005): (GenBank) excinuclease ABC subunit UvrA [K03701]
- uvrB (HW560_09000): (GenBank) excinuclease ABC subunit UvrB [K03702]
- uvrC (HW560_11235): (GenBank) excinuclease ABC subunit C [K03703]
- HW560_02480: UvrD-helicase domain-containing protein [K03657; EC 5.6.2.4]
- pcrA (HW560_09065): (GenBank) DNA helicase PcrA [K03657; EC 5.6.2.4]
- HW560_12480: UvrD-helicase domain-containing protein [K03657; EC 5.6.2.4]
- HW560_23050: UvrD-helicase domain-containing protein [K03657; EC 5.6.2.4]
- HW560_27500: UvrD-helicase domain-containing protein [K03657; EC 5.6.2.4]
- polA (HW560_28525): (GenBank) DNA polymerase I [K02335; EC 2.7.7.7]
- ligA (HW560_09070): (GenBank) NAD-dependent DNA ligase LigA [K01972; EC 6.5.1.2]
- HW560_16160: DEAD/DEAH box helicase [K10843; EC 5.6.2.4]
- HW560_07510: PD-(D/E)XK nuclease family protein [K10844; EC 5.6.2.3]

This pathway is Nucleotide excision repair - Paenibacillus sp. E222.
KEGG pathway pezz03420
Class: Genetic Information Processing > Replication and repair
